One subsystem of blankName (saracardoso/Metabolic_Models), a genome-scale metabolic model of Homo sapiens: 112 reactions and 8 genes.

reaction | equation | compartment | EC | gene rule | PMID
MAR00161 | CoA + O-butanoylcarnitine → butyryl-CoA + L-carnitine | mitochondria | 2.3.1.7 | CRAT or CPT2 | 12133002, 4475632, 5810070 Closed in the default model.
MAR00162 | L-carnitine [mitochondria] + L-octanoylcarnitine [cytosol] → L-carnitine [cytosol] + L-octanoylcarnitine [mitochondria] | several | - | SLC25A20 | 14598172, 18406340, 6361812, 8132483, 1735445, 1988962, 2351134, 2355017, 7892212 Closed in the default model.
MAR00160 | L-carnitine [cytosol] + O-butanoylcarnitine [mitochondria] → L-carnitine [mitochondria] + O-butanoylcarnitine [cytosol] | several | - | SLC25A20 | 14598172, 18406340, 6361812, 8132483, 1735445, 1988962, 2351134, 2355017, 7892212 Closed in the default model.
MAR02592 | L-carnitine [mitochondria] + O-acetylcarnitine [cytosol] → L-carnitine [cytosol] + O-acetylcarnitine [mitochondria] | several | - | SLC25A20 or SLC25A29 | 14598172, 18406340, 6361812, 8132483, 1735445, 1988962, 2351134, 2355017, 7892212 Closed in the default model.
MAR02596 | L-carnitine [cytosol] + O-propanoylcarnitine [mitochondria] → L-carnitine [mitochondria] + O-propanoylcarnitine [cytosol] | several | - | SLC25A20 or SLC25A29 | 14598172, 18406340, 6361812, 8132483, 1735445, 1988962, 2351134, 2355017, 7892212 Closed in the default model.
MAR02593 | CoA + O-acetylcarnitine ⇌ acetyl-CoA + L-carnitine | mitochondria | 2.3.1.7 | CRAT or CPT2 | 14598172, 2351134, 6361812, 8132483
MAR02600 | L-carnitine [mitochondria] + malonyl-carnitin [cytosol] → L-carnitine [cytosol] + malonyl-carnitin [mitochondria] | several | - | SLC22A9 or SLC22A1 or SLC25A20 or SLC25A29 or SLC22A4 | 14598172, 18406340, 6361812, 8132483, 1735445, 1988962, 2351134, 2355017, 7892212 Closed in the default model.
MAR02603 | dodecanoylcarnitine [mitochondria] + L-carnitine [cytosol] ⇌ dodecanoylcarnitine [cytosol] + L-carnitine [mitochondria] | several | - | SLC22A9 or SLC22A1 or SLC25A20 or SLC25A29 or SLC22A4 | -
MAR02604 | CoA + dodecanoylcarnitine ⇌ lauroyl-CoA + L-carnitine | mitochondria | 2.3.1.7 | CRAT or CPT2 | -
MAR02609 | L-carnitine [cytosol] + tetradecanoylcarnitine [mitochondria] ⇌ L-carnitine [mitochondria] + tetradecanoylcarnitine [cytosol] | several | - | SLC22A9 or SLC22A1 or SLC25A20 or SLC25A29 or SLC22A4 | -
MAR02610 | CoA + tetradecanoylcarnitine ⇌ L-carnitine + myristoyl-CoA | mitochondria | 2.3.1.7 | CRAT or CPT2 | -
MAR02613 | (9E)-tetradecenoyl-CoA + L-carnitine → CoA + tetradecenoylcarnitine(5) | mitochondria | 2.3.1.7 | CRAT or CPT2 | - Closed in the default model.
MAR02612 | L-carnitine [cytosol] + tetradecenoylcarnitine(5) [mitochondria] → L-carnitine [mitochondria] + tetradecenoylcarnitine(5) [cytosol] | several | - | SLC22A9 or SLC22A1 or SLC25A20 or SLC25A29 or SLC22A4 | - Closed in the default model.
MAR02618 | (7Z)-tetradecenoyl-CoA + L-carnitine → CoA + tetradecenoylcarnitine(7) | mitochondria | 2.3.1.7 | CRAT or CPT2 | - Closed in the default model.
MAR02616 | L-carnitine [cytosol] + tetradecenoylcarnitine(7) [mitochondria] → L-carnitine [mitochondria] + tetradecenoylcarnitine(7) [cytosol] | several | - | SLC22A9 or SLC22A1 or SLC25A20 or SLC25A29 or SLC22A4 | - Closed in the default model.
MAR02622 | 5-tetradecenoyl-CoA + L-carnitine → CoA + tetradecenoylcarnitine(9) | mitochondria | 2.3.1.7 | CRAT or CPT2 | - Closed in the default model.
MAR02621 | L-carnitine [cytosol] + tetradecenoylcarnitine(9) [mitochondria] → L-carnitine [mitochondria] + tetradecenoylcarnitine(9) [cytosol] | several | - | SLC22A9 or SLC22A1 or SLC25A20 or SLC25A29 or SLC22A4 | - Closed in the default model.
MAR02625 | CoA + pentadecanoylcarnitine ⇌ L-carnitine + pentadecanoyl-CoA | mitochondria | 2.3.1.7 | CRAT or CPT2 | -
MAR02630 | CoA + L-palmitoylcarnitine ⇌ L-carnitine + palmitoyl-CoA | mitochondria | 2.3.1.7 | CRAT or CPT2 | 1735445, 1988962, 2355017, 6361812, 7892212, 7711730
MAR02635 | 7-hexadecenoyl-CoA + L-carnitine → CoA + hexadecenoylcarnitine(9) | mitochondria | 2.3.1.7 | CRAT or CPT2 | - Closed in the default model.
MAR02634 | hexadecenoylcarnitine(9) [mitochondria] + L-carnitine [cytosol] → hexadecenoylcarnitine(9) [cytosol] + L-carnitine [mitochondria] | several | - | SLC22A9 or SLC22A1 or SLC25A20 or SLC25A29 or SLC22A4 | - Closed in the default model.
MAR02646 | CoA + heptadecanoylcarnitine ⇌ heptadecanoyl-CoA + L-carnitine | mitochondria | 2.3.1.7 | CRAT or CPT2 | -
MAR02650 | (10Z)-heptadecenoyl-CoA + L-carnitine → CoA + heptadecenoylcarnitine(7) | mitochondria | 2.3.1.7 | CRAT or CPT2 | - Closed in the default model.
MAR02649 | heptadecenoylcarnitine(7) [mitochondria] + L-carnitine [cytosol] → heptadecenoylcarnitine(7) [cytosol] + L-carnitine [mitochondria] | several | - | SLC22A9 or SLC22A1 or SLC25A20 or SLC25A29 or SLC22A4 | - Closed in the default model.
MAR02653 | 9-heptadecenoyl-CoA + L-carnitine → CoA + heptadecenoylcarnitine(8) | mitochondria | 2.3.1.7 | CRAT or CPT2 | - Closed in the default model.
MAR02652 | heptadecenoylcarnitine(8) [mitochondria] + L-carnitine [cytosol] → heptadecenoylcarnitine(8) [cytosol] + L-carnitine [mitochondria] | several | - | SLC22A9 or SLC22A1 or SLC25A20 or SLC25A29 or SLC22A4 | - Closed in the default model.
MAR02655 | L-carnitine [cytosol] + stearoylcarnitine [mitochondria] ⇌ L-carnitine [mitochondria] + stearoylcarnitine [cytosol] | several | - | SLC22A9 or SLC22A1 or SLC25A20 or SLC25A29 or SLC22A4 | -
MAR02656 | CoA + stearoylcarnitine ⇌ L-carnitine + stearoyl-CoA | mitochondria | 2.3.1.7 | CRAT or CPT2 | -
MAR02659 | (13Z)-octadecenoyl-CoA + L-carnitine → CoA + octadecenoylcarnitine(5) | mitochondria | 2.3.1.7 | CRAT or CPT2 | - Closed in the default model.
MAR02658 | L-carnitine [cytosol] + octadecenoylcarnitine(5) [mitochondria] → L-carnitine [mitochondria] + octadecenoylcarnitine(5) [cytosol] | several | - | SLC22A9 or SLC22A1 or SLC25A20 or SLC25A29 or SLC22A4 | - Closed in the default model.
MAR02667 | (9E)-octadecenoylcarnitine [cytosol] + L-carnitine [mitochondria] → (9E)-octadecenoylcarnitine [mitochondria] + L-carnitine [cytosol] | several | - | SLC22A9 or SLC22A1 or SLC25A20 or SLC25A29 or SLC22A4 | - Closed in the default model.
MAR02606 | L-carnitine [cytosol] + tridecanoylcarnitine [mitochondria] → L-carnitine [mitochondria] + tridecanoylcarnitine [cytosol] | several | - | SLC22A9 or SLC22A1 or SLC25A20 or SLC25A29 or SLC22A4 | - Closed in the default model.
MAR02668 | (9E)-octadecenoyl-CoA + L-carnitine → (9E)-octadecenoylcarnitine + CoA | mitochondria | 2.3.1.7 | CRAT or CPT2 | - Closed in the default model.
MAR02671 | (7Z)-octadecenoyl-CoA + L-carnitine → CoA + octadecenoylcarnitine(11) | mitochondria | 2.3.1.7 | CRAT or CPT2 | - Closed in the default model.
MAR02670 | L-carnitine [cytosol] + octadecenoylcarnitine(11) [mitochondria] → L-carnitine [mitochondria] + octadecenoylcarnitine(11) [cytosol] | several | - | SLC22A9 or SLC22A1 or SLC25A20 or SLC25A29 or SLC22A4 | - Closed in the default model.
MAR02673 | (6Z,9Z)-octadecadienoylcarnitine [cytosol] + L-carnitine [mitochondria] → (6Z,9Z)-octadecadienoylcarnitine [mitochondria] + L-carnitine [cytosol] | several | - | SLC22A9 or SLC22A1 or SLC25A20 or SLC25A29 or SLC22A4 | - Closed in the default model.
MAR02674 | (6Z,9Z)-octadecadienoyl-CoA + L-carnitine ⇌ (6Z,9Z)-octadecadienoylcarnitine + CoA | mitochondria | 2.3.1.7 | CRAT or CPT2 | -
MAR02624 | L-carnitine [cytosol] + pentadecanoylcarnitine [mitochondria] → L-carnitine [mitochondria] + pentadecanoylcarnitine [cytosol] | several | - | SLC22A9 or SLC22A1 or SLC25A20 or SLC25A29 or SLC22A4 | - Closed in the default model.
MAR02680 | CoA + eicosanoylcarnitine ⇌ eicosanoyl-CoA + L-carnitine | mitochondria | 2.3.1.7 | CRAT or CPT2 | -
MAR02682 | eicosenoylcarnitine(7) [mitochondria] + L-carnitine [cytosol] ⇌ eicosenoylcarnitine(7) [cytosol] + L-carnitine [mitochondria] | several | - | SLC22A9 or SLC22A1 or SLC25A20 or SLC25A29 or SLC22A4 | -
MAR02683 | (13Z)-eicosenoyl-CoA + L-carnitine ⇌ CoA + eicosenoylcarnitine(7) | mitochondria | 2.3.1.7 | CRAT or CPT2 | -
MAR02686 | (11Z)-eicosenoyl-CoA + L-carnitine → CoA + eicosenoylcarnitine(9) | mitochondria | 2.3.1.7 | CRAT or CPT2 | - Closed in the default model.
MAR02685 | eicosenoylcarnitine(9) [mitochondria] + L-carnitine [cytosol] → eicosenoylcarnitine(9) [cytosol] + L-carnitine [mitochondria] | several | - | SLC22A9 or SLC22A1 or SLC25A20 or SLC25A29 or SLC22A4 | - Closed in the default model.
MAR02689 | 9-eicosenoyl-CoA + L-carnitine → CoA + eicosenoylcarnitine(11) | mitochondria | 2.3.1.7 | CRAT or CPT2 | - Closed in the default model.
MAR02688 | eicosenoylcarnitine(11) [mitochondria] + L-carnitine [cytosol] → eicosenoylcarnitine(11) [cytosol] + L-carnitine [mitochondria] | several | - | SLC22A9 or SLC22A1 or SLC25A20 or SLC25A29 or SLC22A4 | - Closed in the default model.
MAR02691 | (8Z,11Z)-eicosadienoylcarnitine [cytosol] + L-carnitine [mitochondria] → (8Z,11Z)-eicosadienoylcarnitine [mitochondria] + L-carnitine [cytosol] | several | - | SLC22A9 or SLC22A1 or SLC25A20 or SLC25A29 or SLC22A4 | - Closed in the default model.
MAR02629 | L-carnitine [cytosol] + L-palmitoylcarnitine [mitochondria] → L-carnitine [mitochondria] + L-palmitoylcarnitine [cytosol] | several | - | SLC22A9 or SLC22A1 or SLC25A20 or SLC25A29 or SLC22A4 | 14598172, 18406340, 6361812, 8132483, 1735445, 1988962, 2351134, 2355017, 7892212, 9399886 Closed in the default model.
MAR02692 | (8Z,11Z)-eicosadienoyl-CoA + L-carnitine → (8Z,11Z)-eicosadienoylcarnitine + CoA | mitochondria | 2.3.1.7 | CRAT or CPT2 | - Closed in the default model.
MAR02695 | (5Z,8Z,11Z)-eicosatrienoylcarnitine [cytosol] + L-carnitine [mitochondria] → (5Z,8Z,11Z)-eicosatrienoylcarnitine [mitochondria] + L-carnitine [cytosol] | several | - | SLC22A9 or SLC22A1 or SLC25A20 or SLC25A29 or SLC22A4 | - Closed in the default model.
MAR02638 | L-carnitine [cytosol] + palmitoleoyl-carnitine [mitochondria] → L-carnitine [mitochondria] + palmitoleoyl-carnitine [cytosol] | several | - | SLC22A9 or SLC22A1 or SLC25A20 or SLC25A29 or SLC22A4 | 14598172, 18406340, 6361812, 8132483, 1735445, 1988962, 2351134, 2355017, 7892212 Closed in the default model.
MAR02697 | (5Z,8Z,11Z)-eicosatrienoyl-CoA + L-carnitine → (5Z,8Z,11Z)-eicosatrienoylcarnitine + CoA | mitochondria | 2.3.1.7 | CRAT or CPT2 | - Closed in the default model.
MAR02700 | heneicosanoylcarnitine [mitochondria] + L-carnitine [cytosol] ⇌ heneicosanoylcarnitine [cytosol] + L-carnitine [mitochondria] | several | - | SLC22A9 or SLC22A1 or SLC25A20 or SLC25A29 or SLC22A4 | -
MAR02701 | CoA + heneicosanoylcarnitine ⇌ heneicosanoyl-CoA + L-carnitine | mitochondria | 2.3.1.7 | CRAT or CPT2 | -
MAR02703 | docosanoylcarnitine [mitochondria] + L-carnitine [cytosol] ⇌ docosanoylcarnitine [cytosol] + L-carnitine [mitochondria] | several | - | SLC22A9 or SLC22A1 or SLC25A20 or SLC25A29 or SLC22A4 | -
MAR02704 | CoA + docosanoylcarnitine ⇌ docosanoyl-CoA + L-carnitine | mitochondria | 2.3.1.7 | CRAT or CPT2 | -
MAR02706 | docosenoylcarnitine [mitochondria] + L-carnitine [cytosol] ⇌ docosenoylcarnitine [cytosol] + L-carnitine [mitochondria] | several | - | SLC22A9 or SLC22A1 or SLC25A20 or SLC25A29 or SLC22A4 | -
MAR02707 | (13Z)-docosenoyl-CoA + L-carnitine ⇌ CoA + docosenoylcarnitine | mitochondria | 2.3.1.7 | CRAT or CPT2 | -
MAR02710 | (11Z)-docosenoyl-CoA + L-carnitine → CoA + docosenoylcarnitine(11) | mitochondria | 2.3.1.7 | CRAT or CPT2 | - Closed in the default model.
MAR02709 | docosenoylcarnitine(11) [mitochondria] + L-carnitine [cytosol] → docosenoylcarnitine(11) [cytosol] + L-carnitine [mitochondria] | several | - | SLC22A9 or SLC22A1 or SLC25A20 or SLC25A29 or SLC22A4 | - Closed in the default model.
MAR02715 | (6Z,9Z,12Z,15Z)-octadecatetraenoylcarnitine [cytosol] + L-carnitine [mitochondria] → (6Z,9Z,12Z,15Z)-octadecatetraenoylcarnitine [mitochondria] + L-carnitine [cytosol] | several | - | SLC22A9 or SLC22A1 or SLC25A20 or SLC25A29 or SLC22A4 | - Closed in the default model.
MAR02644 | heptadecanoylcarnitine [mitochondria] + L-carnitine [cytosol] → heptadecanoylcarnitine [cytosol] + L-carnitine [mitochondria] | several | - | SLC22A9 or SLC22A1 or SLC25A20 or SLC25A29 or SLC22A4 | - Closed in the default model.
MAR02716 | (6Z,9Z,12Z,15Z)-octadecatetraenoyl-CoA + L-carnitine → (6Z,9Z,12Z,15Z)-octadecatetraenoylcarnitine + CoA | mitochondria | 2.3.1.7 | CRAT or CPT2 | - Closed in the default model.
MAR02718 | (8Z,11Z,14Z,17Z)-eicosatetraenoylcarnitine [cytosol] + L-carnitine [mitochondria] → (8Z,11Z,14Z,17Z)-eicosatetraenoylcarnitine [mitochondria] + L-carnitine [cytosol] | several | - | SLC22A9 or SLC22A1 or SLC25A20 or SLC25A29 or SLC22A4 | - Closed in the default model.
MAR02719 | (8Z,11Z,14Z,17Z)-eicosatetraenoyl-CoA + L-carnitine ⇌ (8Z,11Z,14Z,17Z)-eicosatetraenoylcarnitine + CoA | mitochondria | 2.3.1.7 | CRAT or CPT2 | -
MAR02661 | L-carnitine [cytosol] + octadecenoylcarnitine(7) [mitochondria] → L-carnitine [mitochondria] + octadecenoylcarnitine(7) [cytosol] | several | - | SLC22A9 or SLC22A1 or SLC25A20 or SLC25A29 or SLC22A4 | - Closed in the default model.
MAR02722 | (5Z,8Z,11Z,14Z,17Z)-eicosapentaenoylcarnitine [cytosol] + L-carnitine [mitochondria] ⇌ (5Z,8Z,11Z,14Z,17Z)-eicosapentaenoylcarnitine [mitochondria] + L-carnitine [cytosol] | several | - | SLC22A9 or SLC22A1 or SLC25A20 or SLC25A29 or SLC22A4 | -
MAR02724 | (5Z,8Z,11Z,14Z,17Z)-eicosapentaenoyl-CoA + L-carnitine ⇌ (5Z,8Z,11Z,14Z,17Z)-eicosapentaenoylcarnitine + CoA | mitochondria | 2.3.1.7 | CRAT or CPT2 | -
MAR02664 | L-carnitine [cytosol] + L-oleoylcarnitine [mitochondria] → L-carnitine [mitochondria] + L-oleoylcarnitine [cytosol] | several | - | SLC22A9 or SLC22A1 or SLC25A20 or SLC25A29 or SLC22A4 | 14598172, 18406340, 6361812, 8132483, 1735445, 1988962, 2351134, 2355017, 7892212 Closed in the default model.
MAR02727 | (7Z,10Z,13Z,16Z,19Z)-docosapentaenoylcarnitine [cytosol] + L-carnitine [mitochondria] → (7Z,10Z,13Z,16Z,19Z)-docosapentaenoylcarnitine [mitochondria] + L-carnitine [cytosol] | several | - | SLC22A9 or SLC22A1 or SLC25A20 or SLC25A29 or SLC22A4 | - Closed in the default model.
MAR02676 | L-carnitine [cytosol] + nonadecanoylcarnitine [mitochondria] → L-carnitine [mitochondria] + nonadecanoylcarnitine [cytosol] | several | - | SLC22A9 or SLC22A1 or SLC25A20 or SLC25A29 or SLC22A4 | - Closed in the default model.
MAR02729 | (7Z,10Z,13Z,16Z,19Z)-docosapentaenoyl-CoA + L-carnitine → (7Z,10Z,13Z,16Z,19Z)-docosapentaenoylcarnitine + CoA | mitochondria | 2.3.1.7 | CRAT or CPT2 | - Closed in the default model.
MAR02732 | (4Z,7Z,10Z,13Z,16Z,19Z)-docosahexaenoyl-CoA + L-carnitine ⇌ CoA + docosahexaenoylcarnitine | mitochondria | 2.3.1.7 | CRAT or CPT2 | -
MAR02731 | docosahexaenoylcarnitine [mitochondria] + L-carnitine [cytosol] → docosahexaenoylcarnitine [cytosol] + L-carnitine [mitochondria] | several | - | SLC22A9 or SLC22A1 or SLC25A20 or SLC25A29 or SLC22A4 | - Closed in the default model.
MAR02734 | (11Z,14Z,17Z)-eicosatrienoylcarnitine [cytosol] + L-carnitine [mitochondria] → (11Z,14Z,17Z)-eicosatrienoylcarnitine [mitochondria] + L-carnitine [cytosol] | several | - | SLC22A9 or SLC22A1 or SLC25A20 or SLC25A29 or SLC22A4 | - Closed in the default model.
MAR02679 | eicosanoylcarnitine [mitochondria] + L-carnitine [cytosol] → eicosanoylcarnitine [cytosol] + L-carnitine [mitochondria] | several | - | SLC22A9 or SLC22A1 or SLC25A20 or SLC25A29 or SLC22A4 | - Closed in the default model.
MAR02735 | (11Z,14Z,17Z)-eicosatrienoyl-CoA + L-carnitine → (11Z,14Z,17Z)-eicosatrienoylcarnitine + CoA | mitochondria | 2.3.1.7 | CRAT or CPT2 | - Closed in the default model.
MAR02737 | 13,16,19-docosatrienoylcarnitine [cytosol] + L-carnitine [mitochondria] → 13,16,19-docosatrienoylcarnitine [mitochondria] + L-carnitine [cytosol] | several | - | SLC22A9 or SLC22A1 or SLC25A20 or SLC25A29 or SLC22A4 | - Closed in the default model.
MAR02712 | L-carnitine [cytosol] + octadecatrienoylcarnitine [mitochondria] → L-carnitine [mitochondria] + octadecatrienoylcarnitine [cytosol] | several | - | SLC22A9 or SLC22A1 or SLC25A20 or SLC25A29 or SLC22A4 | - Closed in the default model.
MAR02738 | 13,16,19-docosatrienoyl-CoA + L-carnitine → 13,16,19-docosatrienoylcarnitine + CoA | mitochondria | 2.3.1.7 | CRAT or CPT2 | - Closed in the default model.
MAR02740 | 10,13,16,19-docosatetraenoylcarnitine [cytosol] + L-carnitine [mitochondria] → 10,13,16,19-docosatetraenoylcarnitine [mitochondria] + L-carnitine [cytosol] | several | - | SLC22A9 or SLC22A1 or SLC25A20 or SLC25A29 or SLC22A4 | - Closed in the default model.
MAR02744 | L-carnitine [cytosol] + linoleic-carnitine [mitochondria] → L-carnitine [mitochondria] + linoleic-carnitine [cytosol] | several | - | SLC22A9 or SLC22A1 or SLC25A20 or SLC25A29 or SLC22A4 | - Closed in the default model.
MAR02741 | 10,13,16,19-docosatetraenoyl-CoA + L-carnitine → 10,13,16,19-docosatetraenoylcarnitine + CoA | mitochondria | 2.3.1.7 | CRAT or CPT2 | - Closed in the default model.
MAR02750 | CoA + gamma-linolenoylcarnitine ⇌ gamma-linolenoyl-CoA + L-carnitine | mitochondria | 2.3.1.7 | CRAT or CPT2 | -
MAR02754 | CoA + eicosatrienoylcarnitine ⇌ dihomo-gamma-linolenoyl-CoA + L-carnitine | mitochondria | 2.3.1.7 | CRAT or CPT2 | -
MAR02761 | (7Z,10Z,13Z,16Z)-docosatetraenoyl-CoA + L-carnitine ⇌ CoA + ocosatetraenoylcarnitine | mitochondria | 2.3.1.7 | CRAT or CPT2 | -
MAR02760 | L-carnitine [cytosol] + ocosatetraenoylcarnitine [mitochondria] → L-carnitine [mitochondria] + ocosatetraenoylcarnitine [cytosol] | several | - | SLC22A9 or SLC22A1 or SLC25A20 or SLC25A29 or SLC22A4 | - Closed in the default model.
MAR02764 | (4Z,7Z,10Z,13Z,16Z)-docosapentaenoylcarnitine [cytosol] + L-carnitine [mitochondria] → (4Z,7Z,10Z,13Z,16Z)-docosapentaenoylcarnitine [mitochondria] + L-carnitine [cytosol] | several | - | SLC22A9 or SLC22A1 or SLC25A20 or SLC25A29 or SLC22A4 | - Closed in the default model.
MAR02766 | (4Z,7Z,10Z,13Z,16Z)-docosapentaenoyl-CoA + L-carnitine ⇌ (4Z,7Z,10Z,13Z,16Z)-docosapentaenoylcarnitine + CoA | mitochondria | 2.3.1.7 | CRAT or CPT2 | -
MAR02748 | gamma-linolenoylcarnitine [mitochondria] + L-carnitine [cytosol] → gamma-linolenoylcarnitine [cytosol] + L-carnitine [mitochondria] | several | - | SLC22A9 or SLC22A1 or SLC25A20 or SLC25A29 or SLC22A4 | - Closed in the default model.
MAR02770 | (11Z,14Z)-eicosadienoyl-CoA + L-carnitine → CoA + eicosadienoylcarnitine | mitochondria | 2.3.1.7 | CRAT or CPT2 | - Closed in the default model.
MAR02769 | eicosadienoylcarnitine [mitochondria] + L-carnitine [cytosol] → eicosadienoylcarnitine [cytosol] + L-carnitine [mitochondria] | several | - | SLC22A9 or SLC22A1 or SLC25A20 or SLC25A29 or SLC22A4 | - Closed in the default model.
MAR02772 | (13Z,16Z)-docosadienoylcarnitine [cytosol] + L-carnitine [mitochondria] → (13Z,16Z)-docosadienoylcarnitine [mitochondria] + L-carnitine [cytosol] | several | - | SLC22A9 or SLC22A1 or SLC25A20 or SLC25A29 or SLC22A4 | - Closed in the default model.
MAR02753 | eicosatrienoylcarnitine [mitochondria] + L-carnitine [cytosol] → eicosatrienoylcarnitine [cytosol] + L-carnitine [mitochondria] | several | - | SLC22A9 or SLC22A1 or SLC25A20 or SLC25A29 or SLC22A4 | - Closed in the default model.
MAR02773 | (13Z,16Z)-docosadienoyl-CoA + L-carnitine → (13Z,16Z)-docosadienoylcarnitine + CoA + H+ | mitochondria | 2.3.1.7 | CRAT or CPT2 | - Closed in the default model.
MAR02775 | 10,13,16-docosatrienoylcarnitine [cytosol] + L-carnitine [mitochondria] → 10,13,16-docosatrienoylcarnitine [mitochondria] + L-carnitine [cytosol] | several | - | SLC22A9 or SLC22A1 or SLC25A20 or SLC25A29 or SLC22A4 | - Closed in the default model.
MAR02757 | arachidonyl-carnitine [mitochondria] + L-carnitine [cytosol] → arachidonyl-carnitine [cytosol] + L-carnitine [mitochondria] | several | - | SLC22A9 or SLC22A1 or SLC25A20 or SLC25A29 or SLC22A4 | - Closed in the default model.
MAR02776 | 10,13,16-docosatrienoyl-CoA + L-carnitine → 10,13,16-docosatrienoylcarnitine + CoA | mitochondria | 2.3.1.7 | CRAT or CPT2 | - Closed in the default model.
MAR03519 | 4(R),8-dimethyl-nonanoyl-CoA + L-carnitine ⇌ 4,8-dimethylnonanoylcarnitine + CoA | mitochondria | - | - | -
MAR03520 | 4,8-dimethylnonanoylcarnitine [cytosol] + L-carnitine [mitochondria] → 4,8-dimethylnonanoylcarnitine [mitochondria] + L-carnitine [cytosol] | several | - | - | - Closed in the default model.
MAR08418 | 2,6-dimethylheptanoyl-carnitine [cytosol] + L-carnitine [mitochondria] ⇌ 2,6-dimethylheptanoyl-carnitine [mitochondria] + L-carnitine [cytosol] | several | - | - | -
MAR08417 | 2(S),6-dimethyl-heptanoyl-CoA + L-carnitine ⇌ 2,6-dimethylheptanoyl-carnitine + CoA | mitochondria | - | - | -
MAR02601 | CoA + malonyl-carnitin → L-carnitine + malonyl-CoA | mitochondria | 2.3.1.7 | CRAT or CPT2 | 1735445, 1988962, 2355017, 6361812, 7892212 Closed in the default model.
MAR00163 | CoA + L-octanoylcarnitine → L-carnitine + octanoyl-CoA | mitochondria | 2.3.1.137 | CROT | 1735445, 1988962, 2355017, 6361812, 7892212 Closed in the default model.
MAR02598 | CoA + O-propanoylcarnitine → L-carnitine + propanoyl-CoA | mitochondria | 2.3.1.7 | CRAT or CPT2 | 12133002, 4475632, 5810070 Closed in the default model.
MAR02607 | CoA + tridecanoylcarnitine → L-carnitine + tridecanoyl-CoA | mitochondria | 2.3.1.7 | CRAT or CPT2 | - Closed in the default model.
MAR02640 | CoA + palmitoleoyl-carnitine → L-carnitine + palmitoleoyl-CoA | mitochondria | 2.3.1.7 | CRAT or CPT2 | 1735445, 1988962, 2355017, 6361812, 7892212 Closed in the default model.
MAR02662 | CoA + octadecenoylcarnitine(7) → cis-vaccenoyl-CoA + L-carnitine | mitochondria | 2.3.1.7 | CRAT or CPT2 | - Closed in the default model.
MAR02665 | CoA + L-oleoylcarnitine → L-carnitine + oleoyl-CoA | mitochondria | 2.3.1.7 | CRAT or CPT2 | 1735445, 1988962, 2355017, 6361812, 7892212 Closed in the default model.
MAR02677 | CoA + nonadecanoylcarnitine → L-carnitine + nonadecanoyl-CoA | mitochondria | 2.3.1.7 | CRAT or CPT2 | - Closed in the default model.
MAR02713 | CoA + octadecatrienoylcarnitine → L-carnitine + linolenoyl-CoA | mitochondria | 2.3.1.7 | CRAT or CPT2 | - Closed in the default model.
MAR02745 | CoA + linoleic-carnitine → L-carnitine + linoleoyl-CoA | mitochondria | 2.3.1.7 | CRAT or CPT2 | -
MAR02758 | arachidonyl-carnitine + CoA → arachidonyl-CoA + L-carnitine | mitochondria | 2.3.1.7 | CRAT or CPT2 | - Closed in the default model.

Genes: SLC25A20, CRAT, CPT2, CROT, SLC25A29, SLC22A9, SLC22A1, SLC22A4

Subsystem: Carnitine shuttle (mitochondrial)